NAD biosynthesis II (from trypthophan) in an organism or community that the file does not name
Subsystem of ViNE_precursor (diCenzo-GC/ViNE_Reconstruction), a genome-scale metabolic model of an organism or community that the file does not name. It holds 47 reactions and 10 genes.

- Leave_ATP + Leave_PROTON + Leave_NICOTINATE_NUCLEOTIDE => Leave_PPI + Leave_DEAMIDO-NAD in the C. nicotinate-nucleotide adenylyltransferase, no gene assigned.
- Root_ATP + Root_PROTON + Root_NICOTINATE_NUCLEOTIDE => Root_PPI + Root_DEAMIDO-NAD in the C. nicotinate-nucleotide adenylyltransferase, no gene assigned.
- NoduleI_OXYGEN-MOLECULE + NoduleI_TRP => NoduleI_N-FORMYLKYNURENINE in the H. Tryptophan 2,3-dioxygenase, no gene assigned.
- NoduleI_WATER + NoduleI_N-FORMYLKYNURENINE => NoduleI_PROTON + NoduleI_FORMATE + NoduleI_L-KYNURENINE in the H. Arylformamidase, no gene assigned.
- NoduleI_PROTON + NoduleI_OXYGEN-MOLECULE + NoduleI_NADPH + NoduleI_L-KYNURENINE => NoduleI_WATER + NoduleI_NADP + NoduleI_3-HYDROXY-L-KYNURENINE in the H. Kynurenine 3-monooxygenase, no gene assigned.
- NoduleI_WATER + NoduleI_3-HYDROXY-L-KYNURENINE => NoduleI_PROTON + NoduleI_3-HYDROXY-ANTHRANILATE + NoduleI_L-ALPHA-ALANINE in the H. 3-HYDROXY-KYNURENINASE-RXN, no gene assigned.
- NoduleI_OXYGEN-MOLECULE + NoduleI_3-HYDROXY-ANTHRANILATE => NoduleI_PROTON + NoduleI_2-AMINO-3-CARBOXYMUCONATE_SEMIALDEHYDE in the H. 3-hydroxyanthranilate 3,4-dioxygenase, no gene assigned.
- NoduleI_2-AMINO-3-CARBOXYMUCONATE_SEMIALDEHYDE => NoduleI_WATER + NoduleI_QUINOLINATE in the H. RXN-5721, no gene assigned.
- 2 NoduleI_PROTON + NoduleI_PRPP + NoduleI_QUINOLINATE => NoduleI_CARBON-DIOXIDE + NoduleI_NICOTINATE_NUCLEOTIDE + NoduleI_PPI in the H. nicotinate-nucleotide diphosphorylase (carboxylating), encoded by NoduleI_MtrunA17Chr1g0160301.
- NoduleIId_OXYGEN-MOLECULE + NoduleIId_TRP => NoduleIId_N-FORMYLKYNURENINE in the H. Tryptophan 2,3-dioxygenase, no gene assigned.
- NoduleIId_WATER + NoduleIId_N-FORMYLKYNURENINE => NoduleIId_PROTON + NoduleIId_FORMATE + NoduleIId_L-KYNURENINE in the H. Arylformamidase, no gene assigned.
- NoduleIId_PROTON + NoduleIId_OXYGEN-MOLECULE + NoduleIId_NADPH + NoduleIId_L-KYNURENINE => NoduleIId_WATER + NoduleIId_NADP + NoduleIId_3-HYDROXY-L-KYNURENINE in the H. Kynurenine 3-monooxygenase, no gene assigned.
- NoduleIId_WATER + NoduleIId_3-HYDROXY-L-KYNURENINE => NoduleIId_PROTON + NoduleIId_3-HYDROXY-ANTHRANILATE + NoduleIId_L-ALPHA-ALANINE in the H. 3-HYDROXY-KYNURENINASE-RXN, no gene assigned.
- NoduleIId_OXYGEN-MOLECULE + NoduleIId_3-HYDROXY-ANTHRANILATE => NoduleIId_PROTON + NoduleIId_2-AMINO-3-CARBOXYMUCONATE_SEMIALDEHYDE in the H. 3-hydroxyanthranilate 3,4-dioxygenase, no gene assigned.
- NoduleIId_2-AMINO-3-CARBOXYMUCONATE_SEMIALDEHYDE => NoduleIId_WATER + NoduleIId_QUINOLINATE in the H. RXN-5721, no gene assigned.
- 2 NoduleIId_PROTON + NoduleIId_PRPP + NoduleIId_QUINOLINATE => NoduleIId_CARBON-DIOXIDE + NoduleIId_NICOTINATE_NUCLEOTIDE + NoduleIId_PPI in the H. nicotinate-nucleotide diphosphorylase (carboxylating), encoded by NoduleIId_MtrunA17Chr1g0160301.
- NoduleIIp_OXYGEN-MOLECULE + NoduleIIp_TRP => NoduleIIp_N-FORMYLKYNURENINE in the H. Tryptophan 2,3-dioxygenase, no gene assigned.
- NoduleIIp_WATER + NoduleIIp_N-FORMYLKYNURENINE => NoduleIIp_PROTON + NoduleIIp_FORMATE + NoduleIIp_L-KYNURENINE in the H. Arylformamidase, no gene assigned.
- NoduleIIp_PROTON + NoduleIIp_OXYGEN-MOLECULE + NoduleIIp_NADPH + NoduleIIp_L-KYNURENINE => NoduleIIp_WATER + NoduleIIp_NADP + NoduleIIp_3-HYDROXY-L-KYNURENINE in the H. Kynurenine 3-monooxygenase, no gene assigned.
- NoduleIIp_WATER + NoduleIIp_3-HYDROXY-L-KYNURENINE => NoduleIIp_PROTON + NoduleIIp_3-HYDROXY-ANTHRANILATE + NoduleIIp_L-ALPHA-ALANINE in the H. 3-HYDROXY-KYNURENINASE-RXN, no gene assigned.
- NoduleIIp_OXYGEN-MOLECULE + NoduleIIp_3-HYDROXY-ANTHRANILATE => NoduleIIp_PROTON + NoduleIIp_2-AMINO-3-CARBOXYMUCONATE_SEMIALDEHYDE in the H. 3-hydroxyanthranilate 3,4-dioxygenase, no gene assigned.
- NoduleIIp_2-AMINO-3-CARBOXYMUCONATE_SEMIALDEHYDE => NoduleIIp_WATER + NoduleIIp_QUINOLINATE in the H. RXN-5721, no gene assigned.
- 2 NoduleIIp_PROTON + NoduleIIp_PRPP + NoduleIIp_QUINOLINATE => NoduleIIp_CARBON-DIOXIDE + NoduleIIp_NICOTINATE_NUCLEOTIDE + NoduleIIp_PPI in the H. nicotinate-nucleotide diphosphorylase (carboxylating), encoded by NoduleIIp_MtrunA17Chr1g0160301.
- NoduleIZ_OXYGEN-MOLECULE + NoduleIZ_TRP => NoduleIZ_N-FORMYLKYNURENINE in the H. Tryptophan 2,3-dioxygenase, no gene assigned.
- NoduleIZ_WATER + NoduleIZ_N-FORMYLKYNURENINE => NoduleIZ_PROTON + NoduleIZ_FORMATE + NoduleIZ_L-KYNURENINE in the H. Arylformamidase, no gene assigned.
- NoduleIZ_PROTON + NoduleIZ_OXYGEN-MOLECULE + NoduleIZ_NADPH + NoduleIZ_L-KYNURENINE => NoduleIZ_WATER + NoduleIZ_NADP + NoduleIZ_3-HYDROXY-L-KYNURENINE in the H. Kynurenine 3-monooxygenase, no gene assigned.
- NoduleIZ_WATER + NoduleIZ_3-HYDROXY-L-KYNURENINE => NoduleIZ_PROTON + NoduleIZ_3-HYDROXY-ANTHRANILATE + NoduleIZ_L-ALPHA-ALANINE in the H. 3-HYDROXY-KYNURENINASE-RXN, no gene assigned.
- NoduleIZ_OXYGEN-MOLECULE + NoduleIZ_3-HYDROXY-ANTHRANILATE => NoduleIZ_PROTON + NoduleIZ_2-AMINO-3-CARBOXYMUCONATE_SEMIALDEHYDE in the H. 3-hydroxyanthranilate 3,4-dioxygenase, no gene assigned.
- NoduleIZ_2-AMINO-3-CARBOXYMUCONATE_SEMIALDEHYDE => NoduleIZ_WATER + NoduleIZ_QUINOLINATE in the H. RXN-5721, no gene assigned.
- 2 NoduleIZ_PROTON + NoduleIZ_PRPP + NoduleIZ_QUINOLINATE => NoduleIZ_CARBON-DIOXIDE + NoduleIZ_NICOTINATE_NUCLEOTIDE + NoduleIZ_PPI in the H. nicotinate-nucleotide diphosphorylase (carboxylating), encoded by NoduleIZ_MtrunA17Chr1g0160301.
- NoduleIII_OXYGEN-MOLECULE + NoduleIII_TRP => NoduleIII_N-FORMYLKYNURENINE in the H. Tryptophan 2,3-dioxygenase, no gene assigned.
- NoduleIII_WATER + NoduleIII_N-FORMYLKYNURENINE => NoduleIII_PROTON + NoduleIII_FORMATE + NoduleIII_L-KYNURENINE in the H. Arylformamidase, no gene assigned.
- NoduleIII_PROTON + NoduleIII_OXYGEN-MOLECULE + NoduleIII_NADPH + NoduleIII_L-KYNURENINE => NoduleIII_WATER + NoduleIII_NADP + NoduleIII_3-HYDROXY-L-KYNURENINE in the H. Kynurenine 3-monooxygenase, no gene assigned.
- NoduleIII_WATER + NoduleIII_3-HYDROXY-L-KYNURENINE => NoduleIII_PROTON + NoduleIII_3-HYDROXY-ANTHRANILATE + NoduleIII_L-ALPHA-ALANINE in the H. 3-HYDROXY-KYNURENINASE-RXN, no gene assigned.
- NoduleIII_OXYGEN-MOLECULE + NoduleIII_3-HYDROXY-ANTHRANILATE => NoduleIII_PROTON + NoduleIII_2-AMINO-3-CARBOXYMUCONATE_SEMIALDEHYDE in the H. 3-hydroxyanthranilate 3,4-dioxygenase, no gene assigned.
- NoduleIII_2-AMINO-3-CARBOXYMUCONATE_SEMIALDEHYDE => NoduleIII_WATER + NoduleIII_QUINOLINATE in the H. RXN-5721, no gene assigned.
- 2 NoduleIII_PROTON + NoduleIII_PRPP + NoduleIII_QUINOLINATE => NoduleIII_CARBON-DIOXIDE + NoduleIII_NICOTINATE_NUCLEOTIDE + NoduleIII_PPI in the H. nicotinate-nucleotide diphosphorylase (carboxylating), encoded by NoduleIII_MtrunA17Chr1g0160301.
- NoduleI_WATER + NoduleI_ATP + NoduleI_GLN + NoduleI_DEAMIDO-NAD => NoduleI_PROTON + NoduleI_NAD + NoduleI_AMP + NoduleI_GLT + NoduleI_PPI in the C. NAD+ synthase (glutamine-hydrolysing), encoded by NoduleI_MtrunA17Chr8g0388731.
- NoduleI_PROTON + NoduleI_ATP + NoduleI_NICOTINATE_NUCLEOTIDE => NoduleI_PPI + NoduleI_DEAMIDO-NAD in the C. nicotinate-nucleotide adenylyltransferase, no gene assigned.
- NoduleIId_WATER + NoduleIId_ATP + NoduleIId_GLN + NoduleIId_DEAMIDO-NAD => NoduleIId_PROTON + NoduleIId_NAD + NoduleIId_AMP + NoduleIId_GLT + NoduleIId_PPI in the C. NAD+ synthase (glutamine-hydrolysing), encoded by NoduleIId_MtrunA17Chr8g0388731.
- NoduleIId_PROTON + NoduleIId_ATP + NoduleIId_NICOTINATE_NUCLEOTIDE => NoduleIId_PPI + NoduleIId_DEAMIDO-NAD in the C. nicotinate-nucleotide adenylyltransferase, no gene assigned.
- NoduleIIp_WATER + NoduleIIp_ATP + NoduleIIp_GLN + NoduleIIp_DEAMIDO-NAD => NoduleIIp_PROTON + NoduleIIp_NAD + NoduleIIp_AMP + NoduleIIp_GLT + NoduleIIp_PPI in the C. NAD+ synthase (glutamine-hydrolysing), encoded by NoduleIIp_MtrunA17Chr8g0388731.
- NoduleIIp_PROTON + NoduleIIp_ATP + NoduleIIp_NICOTINATE_NUCLEOTIDE => NoduleIIp_PPI + NoduleIIp_DEAMIDO-NAD in the C. nicotinate-nucleotide adenylyltransferase, no gene assigned.
- NoduleIZ_WATER + NoduleIZ_ATP + NoduleIZ_GLN + NoduleIZ_DEAMIDO-NAD => NoduleIZ_PROTON + NoduleIZ_NAD + NoduleIZ_AMP + NoduleIZ_GLT + NoduleIZ_PPI in the C. NAD+ synthase (glutamine-hydrolysing), encoded by NoduleIZ_MtrunA17Chr8g0388731.
- NoduleIZ_PROTON + NoduleIZ_ATP + NoduleIZ_NICOTINATE_NUCLEOTIDE => NoduleIZ_PPI + NoduleIZ_DEAMIDO-NAD in the C. nicotinate-nucleotide adenylyltransferase, no gene assigned.
- NoduleIII_WATER + NoduleIII_ATP + NoduleIII_GLN + NoduleIII_DEAMIDO-NAD => NoduleIII_PROTON + NoduleIII_NAD + NoduleIII_AMP + NoduleIII_GLT + NoduleIII_PPI in the C. NAD+ synthase (glutamine-hydrolysing), encoded by NoduleIII_MtrunA17Chr8g0388731.
- NoduleIII_PROTON + NoduleIII_ATP + NoduleIII_NICOTINATE_NUCLEOTIDE => NoduleIII_PPI + NoduleIII_DEAMIDO-NAD in the C. nicotinate-nucleotide adenylyltransferase, no gene assigned.

Genes: NoduleI_MtrunA17Chr8g0388731, NoduleI_MtrunA17Chr1g0160301, NoduleIId_MtrunA17Chr8g0388731, NoduleIId_MtrunA17Chr1g0160301, NoduleIIp_MtrunA17Chr8g0388731, NoduleIIp_MtrunA17Chr1g0160301, NoduleIZ_MtrunA17Chr8g0388731, NoduleIZ_MtrunA17Chr1g0160301, NoduleIII_MtrunA17Chr8g0388731, NoduleIII_MtrunA17Chr1g0160301